A KEGG organism pathway
Organism: Brucella abortus bv. 1 9-941 (Prokaryotes > Bacteria > Alphaproteobacteria > Brucella)
Genes are placed on KEGG's reference pathway by orthology. The organism may not use every step.

## Reactions
* Palmitoyl-CoA => Hexadecanoic acid. Palmitoyl-CoA + H2O <=> CoA + Hexadecanoic acid (R01274, EC 3.1.2.2, 3.1.2.20, 3.1.2.-). Catalysed by acyl-CoA thioesterase I: BruAb1_0083; acyl-CoA thioesterase II: tesB (BruAb1_1874); acyl-CoA thioesterase: BruAb1_1502.

This pathway is Biosynthesis of unsaturated fatty acids - Brucella abortus bv. 1 9-941.
KEGG pathway bmb01040
Class: Metabolism > Lipid metabolism
